# Cardiolipin Biosynthesis CL(i-13:0/a-21:0/i-24:0/i-12:0) (SMP0056548, PW057466)

Organism: Homo sapiens
Category: Disease

## Description
Cardiolipin (CL) is an important component of the inner mitochondrial membrane where it constitutes about 20% of the total lipid composition. It is essential for the optimal function of numerous enzymes that are involved in mitochondrial energy metabolism. (Wikipedia) Cardiolipin biosynthesis occurs mainly in the mitochondria, but there also exists an alternative synthesis route for CDP-diacylglycerol that takes place in the endoplasmic reticulum. This second route may supplement this pathway. All membrane-localized enzymes are coloured dark green in the image. First, dihydroxyacetone phosphate (or glycerone phosphate) from glycolysis is used by the cytosolic enzyme glycerol-3-phosphate dehydrogenase [NAD(+)] to synthesize sn-glycerol 3-phosphate. Second, the mitochondrial outer membrane enzyme glycerol-3-phosphate acyltransferase esterifies an acyl-group to the sn-1 position of sn-glycerol 3-phosphate to form 1-acyl-sn-glycerol 3-phosphate (lysophosphatidic acid or LPA). Third, the enzyme 1-acyl-sn-glycerol-3-phosphate acyltransferase converts LPA into phosphatidic acid (PA or 1,2-diacyl-sn-glycerol 3-phosphate) by esterifying an acyl-group to the sn-2 position of the glycerol backbone. PA is then transferred to the inner mitochondrial membrane to continue cardiolipin synthesis. Fourth, magnesium-dependent phosphatidate cytidylyltransferase catalyzes the conversion of PA into CDP-diacylglycerol. Fifth, CDP-diacylglycerol--glycerol-3-phosphate 3-phosphatidyltransferase synthesizes phosphatidylglycerophosphate (PGP). Sixth, phosphatidylglycerophosphatase and protein-tyrosine phosphatase dephosphorylates PGP to form phosphatidylglycerol (PG). Last, cardiolipin synthase catalyzes the synthesis of cardiolipin by transferring a phosphatidyl group from a second CDP-diacylglycerol to PG. It requires a divalent metal cation cofactor. Newly synthesized cardiolipins undergo remodeling, a process carried out by the enzyme tafazzin. A mutated tafazzin gene disrupts this post-synthetic remodeling and causes Barth syndrome (BTHS), an X-linked human disease (PMID: 16973164). BTHS patients seem to lack acyl specificity and consequently, many potential cardiolipin species can exist (PMID: 16226238).

## Steps
1. NADH + Dihydroxyacetone phosphate + Hydrogen Ion => NAD + Glycerol 3-phosphate; catalysed by Glycerol-3-phosphate dehydrogenase [NAD(+)], cytoplasmic (GPD1)
2. Isotridecanoyl-CoA + Glycerol 3-phosphate => Coenzyme A + LPA(i-13:0/0:0); catalysed by Glycerol-3-phosphate acyltransferase 1, mitochondrial (GPAM)
3. LPA(i-13:0/0:0) + Anteisoheneicosanoyl-CoA => Coenzyme A + PA(i-13:0/a-21:0); catalysed by 1-acyl-sn-glycerol-3-phosphate acyltransferase epsilon (AGPAT5)
4. Cytidine triphosphate + PA(i-13:0/a-21:0) => Pyrophosphate + CDP-DG(i-13:0/a-21:0); catalysed by Phosphatidate cytidylyltransferase 2 (CDS2); EC 2.7.7.41
5. CDP-DG(i-13:0/a-21:0) + Glycerol 3-phosphate => Cytidine monophosphate + PGP(i-13:0/a-21:0); catalysed by CDP-diacylglycerol--glycerol-3-phosphate 3-phosphatidyltransferase, mitochondrial (PGS1); EC 2.7.8.5
6. PGP(i-13:0/a-21:0) + Water => PG(i-13:0/a-21:0) + Phosphate; catalysed by Phosphatidylglycerophosphatase and protein-tyrosine phosphatase 1 (PTPMT1)
7. PG(i-13:0/a-21:0) + CDP-DG(i-24:0/i-12:0) => Cytidine monophosphate + CL(i-13:0/a-21:0/i-24:0/i-12:0); catalysed by Cardiolipin synthase (CRLS1)

## Linked pathways
Glycolysis via Dihydroxyacetone phosphate

## Proteins
Phosphatidate cytidylyltransferase 2 (CDS2, O95674); Cardiolipin synthase (CRLS1, Q9UJA2); CDP-diacylglycerol--glycerol-3-phosphate 3-phosphatidyltransferase, mitochondrial (PGS1, Q32NB8); Glycerol-3-phosphate acyltransferase 1, mitochondrial (GPAM, Q9HCL2); Glycerol-3-phosphate dehydrogenase [NAD(+)], cytoplasmic (GPD1, P21695); Phosphatidylglycerophosphatase and protein-tyrosine phosphatase 1 (PTPMT1, Q8WUK0); 1-acyl-sn-glycerol-3-phosphate acyltransferase epsilon (AGPAT5, Q9NUQ2)

## Metabolites
Anteisoheneicosanoyl-CoA; CDP-DG(i-13:0/a-21:0); CDP-DG(i-24:0/i-12:0); CL(i-13:0/a-21:0/i-24:0/i-12:0); Coenzyme A; Cytidine monophosphate; Cytidine triphosphate; Dihydroxyacetone phosphate; Glycerol 3-phosphate; Hydrogen Ion; Isotridecanoyl-CoA; LPA(i-13:0/0:0); NAD; NADH; PA(i-13:0/a-21:0); PG(i-13:0/a-21:0); PGP(i-13:0/a-21:0); Phosphate; Pyrophosphate; Water

## References
PMID 16678169, PMID 21173190, PMID 22409430, PMID 18238778, PMID 16460752, PMID 24549054, PMID 7772607, PMID 14702039, PMID 17974005